ijo1366_reduced (dmccloskey/SBaaS): Glyoxylate Metabolism
Organism: Escherichia coli str. K-12 substr. MG1655
4 reactions and 4 genes.

reaction | equation | compartment | EC | gene rule | PMID
glyoxalate carboligase | 2 Glyoxylate + H+ -> CO2 + 2-Hydroxy-3-oxopropanoate | cytoplasm | 4.1.1.47 | gcl | - Closed in the default model.
glycerate kinase | ATP + (R)-Glycerate -> ADP + H+ + 3-Phospho-D-glycerate | cytoplasm | 2.7.1.31 | glxK | - Closed in the default model.
Glycolate dehydrogenase (NAD) | NADH + Glyoxylate + H+ -> Glycolate + NAD+ | cytoplasm | 1.1.1.26, 1.1.1.29, 1.1.1.79 | ghrB or ghrA | -
Glycolate dehydrogenase (NADP) | Glyoxylate + NADPH + H+ -> NADP+ + Glycolate | cytoplasm | 1.1.1.79 | ghrA or ghrB | -

Genes: gcl, glxK, ghrB, ghrA